Pathway: Benzoate degradation - Psychrobacillus sp. INOP01
KEGG pathway psyb00362
Organism: Psychrobacillus sp. INOP01 (Prokaryotes > Bacteria > Bacilli > Psychrobacillus)
Derived from the reference map by orthology, which does not show that the pathway is active here.
Class: Metabolism > Xenobiotics biodegradation and metabolism

## Reactions
  Catechol => 2-Hydroxymuconate semialdehyde. Catechol + Oxygen <=> 2-Hydroxymuconate semialdehyde (R00816, EC 1.13.11.2). Catalysed by catechol 2,3-dioxygenase: KD050_16165.
  2-Hydroxymuconate <=> gamma-Oxalocrotonate (R03966, EC 5.3.2.6). Catalysed by 4-oxalocrotonate tautomerase: KD050_14240.
  3-Oxoadipyl-CoA => Succinyl-CoA + Acetyl-CoA. Succinyl-CoA + Acetyl-CoA <=> CoA + 3-Oxoadipyl-CoA (R00829, EC 2.3.1.16). Catalysed by acetyl-CoA acyltransferase: KD050_04520, KD050_13695.
  3-Hydroxypimeloyl-CoA => 3-Oxopimeloyl-CoA. 3-Hydroxypimeloyl-CoA + NAD+ <=> 3-Oxopimeloyl-CoA + NADH + H+ (R05305, EC 1.1.1.35). Catalysed by 3-hydroxyacyl-CoA dehydrogenase: KD050_04525.
  3-Oxopimeloyl-CoA => Glutaryl-CoA. 3-Oxopimeloyl-CoA + CoA <=> Glutaryl-CoA + Acetyl-CoA (R05586, EC 2.3.1.16). Catalysed by acetyl-CoA acyltransferase: KD050_04520, KD050_13695.
  Crotonoyl-CoA => (S)-3-Hydroxybutanoyl-CoA. (S)-3-Hydroxybutanoyl-CoA <=> Crotonoyl-CoA + H2O (R03026, EC 4.2.1.17). Catalysed by enoyl-CoA hydratase: KD050_03050.
  (S)-3-Hydroxybutanoyl-CoA => Acetoacetyl-CoA. (S)-3-Hydroxybutanoyl-CoA + NADP+ <=> Acetoacetyl-CoA + NADPH + H+ (R01976, EC 1.1.1.157). Catalysed by 3-hydroxybutyryl-CoA dehydrogenase: KD050_07575, KD050_12895, KD050_13145, KD050_14360.
  Acetoacetyl-CoA => Acetyl-CoA. 2 Acetyl-CoA <=> CoA + Acetoacetyl-CoA (R00238, EC 2.3.1.16, 2.3.1.9). Catalysed by acetyl-CoA C-acetyltransferase: KD050_07555, KD050_12890, KD050_14355, KD050_19130; acetyl-CoA acyltransferase: KD050_04520, KD050_13695.
  Glutaryl-CoA => Glutaconyl-1-CoA. Glutaryl-CoA + Acceptor <=> Glutaconyl-1-CoA + Reduced acceptor (R05579, EC 1.3.99.32). Catalysed by glutaryl-CoA dehydrogenase (non-decarboxylating): KD050_13765.
  3-Sulfocatechol => 2-Hydroxymuconate. 3-Sulfocatechol + Oxygen + H2O <=> 2-Hydroxymuconate + Sulfite (R07795, EC 1.13.11.2). Catalysed by catechol 2,3-dioxygenase: KD050_16165.
